# Sulfur cycle - Cornus florida (flowering dogwood)
KEGG pathway cflo01320
Organism: Cornus florida (flowering dogwood) (Eukaryotes > Plants > Eudicots > Dogwood family)
The steps and any description are KEGG's general ones. This genome's genes are matched to them by orthology.
Only part of this genome's gene assignments is listed here.
Class: Pathway map

Reactions:
Adenylyl sulfate => 3'-Phosphoadenylyl sulfate. ATP + Adenylyl sulfate <=> ADP + 3'-Phosphoadenylyl sulfate (R00509, EC 2.7.1.25). Catalysed by adenylylsulfate kinase: 132293740.
Hydrogen sulfide => L-Cysteine. O-Acetyl-L-serine + Hydrogen sulfide <=> L-Cysteine + Acetate (R00897, EC 2.5.1.47). Catalysed by L-3-cyanoalanine synthase/ cysteine synthase: 132298987.
